One subsystem of 584657.9 (emmamglass/ProbioticsAndWomensHealth), a genome-scale metabolic model of Intrasporangium chromatireducens Q5-1: 9 reactions and 12 genes.
The model file names no subsystems; reactions are grouped by the subsystem or pathway that their identifiers have in BiGG, VMH, KEGG or MetaCyc, so a group may be only a fragment of its pathway.
Gene identifiers with a prefix, such as cwo:Cwoe_2943, appear to be sequence matches in KEGG and can belong to other species.

reaction | equation | compartment | EC | gene rule | PMID
4-Methylmuconolactone lyase (decyclizing) | 4-Methylmuconolactone => H+ + 3-Methyl-cis,cis-muconate | cytosol | 5.5.1.1, 5.5.1.7 | cwo:Cwoe_2943 or sphj:BSL82_18095 or psuu:Psuf_018500 | -
muconate cycloisomerase | 3-Methyl-cis,cis-muconate + H+ <=> 3-Methylmuconolactone | cytosol | 5.5.1.1 | cwo:Cwoe_2943 or sphj:BSL82_18095 or psuu:Psuf_018500 | -
Dienelactone Hydrolase | 2-Chloro-5-methyl-cis-dienelactone + H2O <=> 2-Chloro-5-methylmaleylacetate + H+ | cytosol | 3.1.1.45 | llu:AKJ09_01258 or bcv:Bcav_2276 or sur:STAUR_1750 or micg:GJV80_12610 or splu:LK06_019055 | -
maleylacetate reductase | 2-Chloro-5-methylmaleylacetate + NADH <=> 5-Methylmaleylacetate + NAD + Cl- | cytosol | 1.3.1.32 | roa:Pd630_LPD13004 | -
maleylacetate reductase | NADH + H+ + 5-Methylmaleylacetate <=> 2-Methyl-3-oxoadipate + NAD | cytosol | 1.3.1.32 | roa:Pd630_LPD13004 | -
Dienelactone Hydrolase | 3-Chloro-2-methylmaleylacetate + H+ => 3-Chloro-2-methyldienelactone + H2O | cytosol | 3.1.1.45 | llu:AKJ09_01258 or bcv:Bcav_2276 or sur:STAUR_1750 or micg:GJV80_12610 or splu:LK06_019055 | -
rxn03867 | Benzoylsuccinyl-CoA + CoA <=> Succinyl-CoA + Benzoyl-CoA | cytosol | 2.3.1.-, 2.3.1.M17 | dwd:DSCW_52910 | -
3-Cresol,NADPH:oxogen oxidoreductase (2-hydroxylating) | m-Cresol + NADPH + O2 + H+ => 3-Methylcatechol + H2O + NADP | cytosol | 1.14.13.7 | apn:Asphe3_36590 | -
4-Methylcatechol:oxygen 1,2-oxidoreductase(decyclizing) | O2 + 4-Methylcatechol => 3-Methyl-cis,cis-muconate + 2 H+ | cytosol | 1.13.11.1 | orz:FNH13_07725 | -

Subsystem: Toluene degradation